Pyruvate metabolism in Lactobacillus brevis ATCC 367
Subsystem of AGORA2 Lactobacillus brevis ATCC 367, a genome-scale metabolic model of Lactobacillus brevis ATCC 367, version 2.01. It holds 13 reactions and 15 genes.
Reactions are grouped by the subsystem they have in other AGORA2 strains.

reaction | equation | compartment | EC | gene rule | PMID
acetaldehyde dehydrogenase (acetylating) | Acetaldehyde + Coenzyme A + Nicotinamide adenine dinucleotide <=> Acetyl-CoA + proton + Nicotinamide adenine dinucleotide - reduced | cytoplasm | 1.2.1.10 | 387344.13.peg.116 | -
Acetyl-CoA:carbon-dioxide ligase (ADP-forming) | Acetyl-CoA + Carboxybiotin-carboxyl-carrier protein => Holocarboxylase (biotin covalent bound to Lys residue of apoC) + Malonyl-CoA | cytoplasm | 6.4.1.2 | 387344.13.peg.898 and 387344.13.peg.899 | -
phosphotransacetylase | Acetyl-CoA + hydrogenphosphate <=> Acetyl phosphate + Coenzyme A | cytoplasm | 2.3.1.8 | 387344.13.peg.652 | -
acetate kinase | Acetate + ATP <=> Acetyl phosphate + ADP | cytoplasm | 2.7.2.1 | 387344.13.peg.1122 or 387344.13.peg.126 or 387344.13.peg.1505 | -
acetoin dehydrogenase | (R)-Acetoin + Nicotinamide adenine dinucleotide => Diacetyl + proton + Nicotinamide adenine dinucleotide - reduced | cytoplasm | 1.1.1.5 | 387344.13.peg.185 | -
alcohol dehydrogenase (glycerol) | D-Glyceraldehyde + proton + Nicotinamide adenine dinucleotide - reduced <=> Glycerol + Nicotinamide adenine dinucleotide | cytoplasm | 1.1.1.1 | 387344.13.peg.116 or 387344.13.peg.837 or 387344.13.peg.991 | -
D-Lactate dehydrogenase irreversible | 2 Ferricytochrome c + D-lactate => 2 Ferrocytochrome C + 2 proton + Pyruvate | cytoplasm | 1.1.2.4, 1.1.2.5 | 387344.13.peg.1278 or 387344.13.peg.199 | -
D-Lactate Dehydrogenase | D-lactate + Nicotinamide adenine dinucleotide <=> proton + Nicotinamide adenine dinucleotide - reduced + Pyruvate | cytoplasm | 1.1.1.28 | 387344.13.peg.1278 or 387344.13.peg.199 | -
pyruvate oxidase | proton + O2 + hydrogenphosphate + Pyruvate => Acetyl phosphate + Carbon dioxide + Hydrogen peroxide | cytoplasm | 1.2.3.3 | 387344.13.peg.310 | -
D-lactate dehydrogenase | D-lactate + Ubiquinone-8 => Pyruvate + Ubiquinol-8 | cytoplasm | 1.1.2.4 | 387344.13.peg.1278 or 387344.13.peg.199 | -
L-Lactate dehydrogenase, irreversible | 2 Ferricytochrome c + L-lactate => 2 Ferrocytochrome C + 2 proton + Pyruvate | cytoplasm | - | 387344.13.peg.1332 or 387344.13.peg.504 | -
L-Lactate dehydrogenase (ubiquinone) | L-lactate + Ubiquinone-8 => Pyruvate + Ubiquinol-8 | cytoplasm | 1.1.2.3 | 387344.13.peg.1332 or 387344.13.peg.504 | -
L-Lactate dehydrogenase (menaquinone) | L-lactate + Menaquinone 8 => Menaquinol 8 + Pyruvate | cytoplasm | 1.1.2.3 | 387344.13.peg.1332 or 387344.13.peg.504 | -